iS_1188 (pascalaldo/bigg_models_data): Lipopolysaccharide Biosynthesis / Recycling
Organism: an organism or community that the file does not name
56 reactions and 43 genes.

1. core oligosaccharide lipid A transport via ABC system (periplasm)
   core oligosaccharide lipid A [cytosol] + H2O [cytosol] + ATP [cytosol] -> ADP [cytosol] + H+ [cytosol] + Phosphate [cytosol] + core oligosaccharide lipid A [periplasm]
   Genes: S0974

2. Lipid A core kinase (periplasm)
   Undecaprenyl diphosphate + core oligosaccharide lipid A -> Undecaprenyl phosphate + core oligosaccharide lipid A diphosphate  (periplasm)
   Genes: S2390

3. core oligosaccharide lipid A diphosphate transport via ABC system (periplasm to extracellular)
   H2O [cytosol] + core oligosaccharide lipid A diphosphate [periplasm] + ATP [cytosol] -> ADP [cytosol] + H+ [cytosol] + core oligosaccharide lipid A diphosphate [extracellular space] + Phosphate [cytosol]
   Genes: S3458 and S3459 and S3457 and S4489 and S4488

4. undecaprenyl phosphate transport (cytoplasm to periplasm)
   Undecaprenyl phosphate [periplasm] -> Undecaprenyl phosphate [cytosol]

5. undecaprenyl phosphate-L-Ara4FN transferase
   uridine 5''-diphospho-{beta}-4-deoxy-4-formamido-L-arabinose + Undecaprenyl phosphate -> undecaprenyl phosphate-4-amino-4-formyl-L-arabinose + UDP  (cytosol)
   Genes: S2466

6. undecaprenyl phosphate-L-Ara4FN formylase
   undecaprenyl phosphate-4-amino-4-formyl-L-arabinose + H2O -> Formate + undecaprenyl phosphate-4-amino-4-deoxy-L-arabinose  (cytosol)
   Genes: S2468

7. transport (cytoplasm to periplasm)
   undecaprenyl phosphate-4-amino-4-deoxy-L-arabinose [cytosol] -> undecaprenyl phosphate-4-amino-4-deoxy-L-arabinose [periplasm]
   Genes: S2567 and S2471

8. 4-amino-4-deoxy-L-arabinotransferase (LPS lipid A modification, periplasmic face of membrane))
   undecaprenyl phosphate-4-amino-4-deoxy-L-arabinose + core oligosaccharide lipid A -> 4-Amino-4-deoxy-L-arabinose modified core oligosaccharide lipid A + Undecaprenyl phosphate  (periplasm)
   Genes: S2469

9. arabinose modified core oligosaccharide lipid A transport via ABC system (periplasm to extracellular)
   4-Amino-4-deoxy-L-arabinose modified core oligosaccharide lipid A [periplasm] + H2O [cytosol] + ATP [cytosol] -> ADP [cytosol] + H+ [cytosol] + 4-Amino-4-deoxy-L-arabinose modified core oligosaccharide lipid A [extracellular space] + Phosphate [cytosol]
   Genes: S3458 and S3459 and S3457 and S4489 and S4488

10. core oligosaccharide lipid A transport via ABC system (periplasm to extracellular)
   H2O [cytosol] + ATP [cytosol] + core oligosaccharide lipid A [periplasm] -> core oligosaccharide lipid A [extracellular space] + ADP [cytosol] + H+ [cytosol] + Phosphate [cytosol]
   Genes: S3458 and S3459 and S3457 and S4489 and S4488

11. core oligosaccharide lipid A:hexadecanoate transferase (n-C16:0) (extracellular membrane)
   core oligosaccharide lipid A + H+ + Hexadecanoate (n-C16:0) -> H2O + hepta-acylated core oligosaccharide lipid A (E. coli)  (extracellular space)
   Genes: S0681

12. enterobacterial common antigen (x4) core oligosaccharide lipid A transport via ABC system (periplasm to extracellular)
   H2O [cytosol] + (enterobacterial common antigen)x4 core oligosaccharide lipid A [periplasm] + ATP [cytosol] -> ADP [cytosol] + H+ [cytosol] + (enterobacterial common antigen)x4 core oligosaccharide lipid A [extracellular space] + Phosphate [cytosol]
   Genes: S3458 and S3459 and S3457 and S4489 and S4488

13. enterobacterial common antigen transferase (flippase, cytoplasm to periplasm)
   Undecaprenyl-diphospho N-acetylglucosamine-N-acetylmannosaminuronate-N-acetamido-4,6-dideoxy-D-galactose [cytosol] -> Undecaprenyl-diphospho N-acetylglucosamine-N-acetylmannosaminuronate-N-acetamido-4,6-dideoxy-D-galactose [periplasm]
   Genes: S3894

14. enterobacterial common antigen polymerase (periplasm)
   2 Undecaprenyl-diphospho N-acetylglucosamine-N-acetylmannosaminuronate-N-acetamido-4,6-dideoxy-D-galactose -> H+ + Undecaprenyl diphosphate + (enterobacterial common antigen)x2 undecaprenyl-diphosphate  (periplasm)
   Genes: S3892 and S3901

15. enterobacterial common antigen polymerase (periplasm)
   Undecaprenyl-diphospho N-acetylglucosamine-N-acetylmannosaminuronate-N-acetamido-4,6-dideoxy-D-galactose + (enterobacterial common antigen)x2 undecaprenyl-diphosphate -> (enterobacterial common antigen)x3 undecaprenyl-diphosphate + H+ + Undecaprenyl diphosphate  (periplasm)
   Genes: S3892 and S3901

16. enterobacterial common antigen polymerase (periplasm)
   (enterobacterial common antigen)x3 undecaprenyl-diphosphate + Undecaprenyl-diphospho N-acetylglucosamine-N-acetylmannosaminuronate-N-acetamido-4,6-dideoxy-D-galactose -> H+ + (enterobacterial common antigen)x4 undecaprenyl-diphosphate + Undecaprenyl diphosphate  (periplasm)
   Genes: S3892 and S3901

17. glucosyltransferase I (LPS core synthesis)
   inner core oligosaccharide lipid A (E coli) + UDPglucose -> H+ + UDP + glucosyl-inner core oligosaccharide lipid A  (cytosol)
   Genes: S4100

18. KDO(2)-lipid IV A transport via ABC system (periplasm to extracellular)
   KDO(2)-lipid IV(A) [periplasm] + H2O [cytosol] + ATP [cytosol] -> KDO(2)-lipid IV(A) [extracellular space] + ADP [cytosol] + H+ [cytosol] + Phosphate [cytosol]
   Genes: S3458 and S3459 and S3457 and S4489 and S4488

19. 3-deoxy -D-manno-octulosonic -acid 8-phosphate synthase, EC 2.5.1.55
   Phosphoenolpyruvate + H2O + D-Arabinose 5-phosphate -> 3-Deoxy-D-manno-octulosonate 8-phosphate + Phosphate  (cytosol)
   Genes: S1302

20. 3-deoxy-manno-octulosonate-8-phosphatase, EC 3.1.3.45
   3-Deoxy-D-manno-octulosonate 8-phosphate + H2O -> 3-Deoxy-D-manno-2-octulosonate + Phosphate  (cytosol)
   Genes: S3456

21. 3-deoxy-manno-octulosonate cytidylyltransferase, EC 2.7.7.38
   CTP + 3-Deoxy-D-manno-2-octulosonate -> CMP-3-deoxy-D-manno-octulosonate + Diphosphate  (cytosol)
   Genes: S0978

22. 3-deoxy-D-manno-octulosonic acid transferase, EC 2.4.99.12
   2,3,2'3'-Tetrakis(beta-hydroxymyristoyl)-D-glucosaminyl-1,6-beta-D-glucosamine 1,4'-bisphosphate + CMP-3-deoxy-D-manno-octulosonate -> H+ + KDO-lipid IV(A) + CMP  (cytosol)
   Genes: S4096

23. 3-deoxy-D-manno-octulosonic acid transferase, EC 2.4.99.13
   KDO-lipid IV(A) + CMP-3-deoxy-D-manno-octulosonate -> H+ + KDO(2)-lipid IV(A) + CMP  (cytosol)
   Genes: S4096

24. Endotoxin Synthesis (lauroyl transferase), EC 2.3.1.241
   KDO(2)-lipid IV(A) + Dodecanoyl-ACP (n-C12:0ACP) -> KDO(2)-lipid IV(A) with laurate + acyl carrier protein  (cytosol)
   Genes: S1138

25. UDP-N-acetylglucosamine acyltransferase, EC 2.3.1.129
   UDP-N-acetyl-D-glucosamine + (R)-3-Hydroxytetradecanoyl-[acyl-carrier protein] <-> acyl carrier protein + UDP-3-O-(3-hydroxytetradecanoyl)-N-acetylglucosamine  (cytosol)
   Genes: S1178 and S0174

26. UDP-3-O-acetylglucosamine deacetylase, EC 3.5.1.108
   H2O + UDP-3-O-(3-hydroxytetradecanoyl)-N-acetylglucosamine -> Acetate + UDP-3-O-(3-hydroxytetradecanoyl)-D-glucosamine  (cytosol)
   Genes: S0095

27. UDP-3-O-(3-hydroxymyristoyl)glucosamine acyltransferase, EC 2.3.1.191
   UDP-3-O-(3-hydroxytetradecanoyl)-D-glucosamine + (R)-3-Hydroxytetradecanoyl-[acyl-carrier protein] -> H+ + acyl carrier protein + UDP-2,3-bis(3-hydroxytetradecanoyl)glucosamine  (cytosol)
   Genes: S0172

28. Lipid A disaccaride synthase, EC 2.4.1.182
   UDP-2,3-bis(3-hydroxytetradecanoyl)glucosamine + 2,3-Bis(3-hydroxytetradecanoyl)-beta-D-glucosaminyl 1-phosphate -> H+ + Lipid A Disaccharide + UDP  (cytosol)
   Genes: S0175

29. Tetraacyldisaccharide 4'kinase, EC 2.7.1.130
   Lipid A Disaccharide + ATP -> ADP + H+ + 2,3,2'3'-Tetrakis(beta-hydroxymyristoyl)-D-glucosaminyl-1,6-beta-D-glucosamine 1,4'-bisphosphate  (cytosol)
   Genes: S0975

30. UDP-sugar hydrolase, EC 3.6.1.54
   H2O + UDP-2,3-bis(3-hydroxytetradecanoyl)glucosamine -> 2 H+ + UMP + 2,3-Bis(3-hydroxytetradecanoyl)-beta-D-glucosaminyl 1-phosphate  (cytosol)
   Genes: S0463

31. Endotoxin Synthesis (myristoyl transferase), EC 2.3.1.243
   KDO(2)-lipid IV(A) with laurate + Myristoyl-ACP (n-C14:0ACP) -> acyl carrier protein + KDO(2)-lipid (A)  (cytosol)
   Genes: S1931

32. heptosyltransferase I (LPS core synthesis), EC 2.4
   KDO(2)-lipid (A) + ADP-L-glycero-D-manno-heptose -> heptosyl-kdo2-lipidA + ADP + H+  (cytosol)
   Genes: S4107

33. heptosyltransferase II (LPS core synthesis), EC 2
   heptosyl-kdo2-lipidA + ADP-L-glycero-D-manno-heptose -> ADP + H+ + heptosyl-heptosyl-kdo2-lipidA  (cytosol)
   Genes: S4108

34. LPS heptose kinase I (LPS core synthesis)
   ATP + heptosyl-heptosyl-kdo2-lipidA -> ADP + H+ + phospho-heptosyl-heptosyl-kdo2-lipidA  (cytosol)
   Genes: S4101

35. heptosyltransferase III (LPS core synthesis)
   phospho-heptosyl-heptosyl-kdo2-lipidA + ADP-L-glycero-D-manno-heptose -> ADP + H+ + heptosyl-phospho-heptosyl-heptosyl-kdo2-lipidA  (cytosol)
   Genes: S4099

36. lipid A transport via ABC system (periplasm)
   H2O [cytosol] + ATP [cytosol] + KDO(2)-lipid (A) [cytosol] -> ADP [cytosol] + KDO(2)-lipid (A) [periplasm] + H+ [cytosol] + Phosphate [cytosol]
   Genes: S0974

37. lipid A transport via ABC system (periplasm to extracellular)
   H2O [cytosol] + KDO(2)-lipid (A) [periplasm] + ATP [cytosol] -> ADP [cytosol] + H+ [cytosol] + KDO(2)-lipid (A) [extracellular space] + Phosphate [cytosol]
   Genes: S3458 and S3459 and S3457 and S4489 and S4488

38. Lipid A:hexadecanoate transferase (n-C16:0) (extracellular membrane)
   KDO(2)-lipid (A) + H+ + Hexadecanoate (n-C16:0) -> H2O + hepta-acylated KDO(2)-lipid (A)  (extracellular space)
   Genes: S0681

39. phosphoethanolamine transferase (c-C16:1)
   KDO(2)-lipid (A) + phosphatidylethanolamine (dihexadec-9enoyl, n-C16:1) -> phosphoethanolamine KDO(2)-lipid (A) + 1,2-Diacyl-sn-glycerol (dihexadec-9-enoyl, n-C16:1)  (periplasm)
   Genes: S4189

40. phosphoethanolamine lipid A transport via ABC system (periplasm to extracellular)
   H2O [cytosol] + ATP [cytosol] + phosphoethanolamine KDO(2)-lipid (A) [periplasm] -> ADP [cytosol] + H+ [cytosol] + Phosphate [cytosol] + phosphoethanolamine KDO(2)-lipid (A) [extracellular space]
   Genes: S3458 and S3459 and S3457 and S4489 and S4488

41. phosphoethanolamine transferase (c-C16:1)
   KDO(2)-lipid (A) + phosphatidylethanolamine (dioctadec-11-enoyl, n-C18:1) -> 1,2-Diacyl-sn-glycerol (dioctadec-11-enoyl, n-C18:1) + phosphoethanolamine KDO(2)-lipid (A)  (periplasm)
   Genes: S4189

42. Endotoxin Synthesis (palmitoleoyl ACP)
   KDO(2)-lipid IV(A) + cis-hexadec-9-enoyl-[acyl-carrier protein] (n-C16:1) -> KDO(2)-lipid IV(A) with palmitoleoyl + acyl carrier protein  (cytosol)
   Genes: S2582

43. Endotoxin Synthesis (myristoyl transferase)
   KDO(2)-lipid IV(A) with palmitoleoyl + Myristoyl-ACP (n-C14:0ACP) -> acyl carrier protein + cold adapted KDO(2)-lipid (A)  (cytosol)
   Genes: S1931

44. lipid (cold) A transport via ABC system (periplasm)
   ATP [cytosol] + H2O [cytosol] + cold adapted KDO(2)-lipid (A) [cytosol] -> ADP [cytosol] + H+ [cytosol] + cold adapted KDO(2)-lipid (A) [periplasm] + Phosphate [cytosol]
   Genes: S0974

45. cold lipid A transport via ABC system (periplasm to extracellular)
   cold adapted KDO(2)-lipid (A) [periplasm] + H2O [cytosol] + ATP [cytosol] -> ADP [cytosol] + H+ [cytosol] + cold adapted KDO(2)-lipid (A) [extracellular space] + Phosphate [cytosol]
   Genes: S3458 and S3459 and S3457 and S4489 and S4488

46. O16 antigen (x4) core oligosaccharide lipid A transport via ABC system (periplasm to extracellular)
   H2O [cytosol] + (O16 antigen)x4 core oligosaccharide lipid A [periplasm] + ATP [cytosol] -> ADP [cytosol] + H+ [cytosol] + (O16 antigen)x4 core oligosaccharide lipid A [extracellular space] + Phosphate [cytosol]
   Genes: S3458 and S3459 and S3457 and S4489 and S4488

47. rhamanosyl-N-acetylglucosamyl-undecaprenyl diphosphate O-acetyltransferase (LPS O16 antigen biosynthesis)
   rhamanosyl-N-acetylglucosamyl-undecaprenyl diphosphate + Acetyl-CoA -> O-acetyl-rhamanosyl-N-acetylglucosamyl-undecaprenyl diphosphate + CoA  (cytosol)
   Genes: wbbJ

48. glucosyltransferase II (LPS O16 antigen biosynthesis)
   UDPglucose + galactofuranosyl-glucosyl-O-acetyl-rhamanosyl-N-acetylglucosamyl-undecaprenyl diphosphate -> H+ + UDP + O16 antigen undecaprenyl diphosphate  (cytosol)

49. sedoheptulose 7-phosphate isomerase, EC 5.3.1.28
   Sedoheptulose 7-phosphate -> D-Glycero-D-manno-heptose 7-phosphate  (cytosol)
   Genes: S0293

50. D-glycero-D-manno-heptose 7-phosphate kinase
   D-Glycero-D-manno-heptose 7-phosphate + ATP -> H+ + D-Glycero-D-manno-heptose 1,7-bisphosphate + ADP  (cytosol)
   Genes: S3298

51. D-glycero-D-manno-heptose 1,7-bisphosphate phosphatase
   H2O + D-Glycero-D-manno-heptose 1,7-bisphosphate -> D-Glycero-D-manno-heptose 1-phosphate + Phosphate  (cytosol)
   Genes: S0193

52. D-glycero-D-manno-hepose 1-phosphate adenyltransferase, EC 2.7.7.70
   H+ + ATP + D-Glycero-D-manno-heptose 1-phosphate -> ADP-D-glycero-D-manno-heptose + Diphosphate  (cytosol)
   Genes: S3298

53. ADP-D-glycero-D-manno-heptose epimerase, EC 5.1.3.20
   ADP-D-glycero-D-manno-heptose -> ADP-L-glycero-D-manno-heptose  (cytosol)
   Genes: S4109

54. UDP-glucuronate C-4'' decarboxylase, EC 1.1.1.305
   UDP-D-glucuronate + NAD+ -> UDP-4-keto-pyranose + NADH + CO2  (cytosol)
   Genes: S2467

55. UDP-4''-ketopentose:UDP-4-amino-4-deoxy-L-arabinose aminotransferase, EC 2.6.1.87
   UDP-4-keto-pyranose + L-Glutamate <-> uridine 5''-diphospho-{beta}-4-deoxy-4-amino-L-arabinose + 2-Oxoglutarate  (cytosol)
   Genes: S2465

56. UDP-L-Ara4N formyltransferase, EC 2.1.2.13
   10-Formyltetrahydrofolate + uridine 5''-diphospho-{beta}-4-deoxy-4-amino-L-arabinose -> 5,6,7,8-Tetrahydrofolate + H+ + uridine 5''-diphospho-{beta}-4-deoxy-4-formamido-L-arabinose  (cytosol)
   Genes: S2467

Genes: S3458, S3459, S3457, S4489, S4488, S4109, S2390, S0974, S3892, S3901, S3894, S1138, S1931, S2582, S4100, S3298, S0193, S4101, S4107, S4108, S4099, S0978, S3456, S1302, S2469, S0681, S0175, S4096, wbbJ, S4189, S0293, S0975, S0172, S1178, S0174, S2467, S2465, S0095, S2567, S2471, S2468, S2466, S0463